Clostridium difficile 630 (csbl/Jenior_CdifficileGENRE_2021): Terpenoid backbone biosynthesis
Organism: Clostridioides difficile 630
9 reactions and 8 genes.
The model file names no subsystems; reactions are grouped by the subsystem or pathway that their identifiers have in BiGG, VMH, KEGG or MetaCyc, so a group may be only a fragment of its pathway.

1. dimethyallyl diphosphate:NADP+ oxidoreductase (rxn04996_c), EC 1.17.1.2
   NADPH + H+ + 1-Hydroxy-2-methyl-2-butenyl 4-diphosphate -> H2O + NADP + DMAPP  (cytosol)
   Genes: 272563.8.peg.1908

2. Dimethylallyl-diphosphate:isopentenyl-diphosphate (rxn01213_c), EC 2.5.1.1
   Isopentenyldiphosphate + DMAPP -> PPi + H+ + Geranyldiphosphate  (cytosol)
   Genes: 272563.8.peg.1264

3. Geranyl-diphosphate:isopentenyl-diphosphate geranyltrans-transferase (rxn01466_c), EC 2.5.1.10
   Isopentenyldiphosphate + Geranyldiphosphate -> PPi + H+ + Farnesyldiphosphate  (cytosol)
   Genes: 272563.8.peg.1264 or 272563.8.peg.1264

4. Undecaprenyl diphosphate synthase (rxn09345_c), EC 2.5.1.31
   8 Isopentenyldiphosphate + Farnesyldiphosphate -> 8 PPi + 8 H+ + Bactoprenyl diphosphate  (cytosol)
   Genes: 272563.8.peg.2248 or 272563.8.peg.2889

5. 1-Deoxy-D-xylulose-5-phosphate isomeroreductase (rxn03958_c), EC 1.1.1.267
   NADPH + H+ + 1-deoxy-D-xylulose5-phosphate -> NADP + 2-C-methyl-D-erythritol4-phosphate  (cytosol)
   Genes: 272563.8.peg.2243

6. CTP: 2-C-Methyl-D-erythritol 4-phosphate cytidylyltransferase (rxn03907_c), EC 2.7.7.60
   CTP + 2-C-methyl-D-erythritol4-phosphate -> PPi + 4--cytidine5-diphospho-2-C-methyl-D-erythritol  (cytosol)
   Genes: 272563.8.peg.56

7. ATP:4-(Cytidine 5'-diphospho)-2-C-methyl-D-erythritol 2-phosphotransferase (rxn03908_c), EC 2.7.1.148
   ATP + 4--cytidine5-diphospho-2-C-methyl-D-erythritol -> ADP + H+ + 2-phospho-4--cytidine5-diphospho-2-C-methyl-D-erythritol  (cytosol)
   Genes: 272563.8.peg.3736

8. 2-Phospho-4-(cytidine 5'-diphospho)-2-C-methyl-D-erythritol CMP-lyase (cyclizing) (rxn03910_c), EC 4.6.1.12
   2-phospho-4--cytidine5-diphospho-2-C-methyl-D-erythritol -> CMP + 2-C-methyl-D-erythritol2-4-cyclodiphosphate  (cytosol)
   Genes: 272563.8.peg.57

9. isopentenyl-diphosphate:NAD(P)+ oxidoreductase (rxn04113_c), EC 1.17.1.2
   NADPH + H+ + 1-Hydroxy-2-methyl-2-butenyl 4-diphosphate -> H2O + NADP + Isopentenyldiphosphate  (cytosol)
   Genes: 272563.8.peg.1908

Genes: 272563.8.peg.1908, 272563.8.peg.2243, 272563.8.peg.57, 272563.8.peg.3736, 272563.8.peg.56, 272563.8.peg.1264, 272563.8.peg.2248, 272563.8.peg.2889